Peptidoglycan biosynthesis - Sphingobacterium sp. ML3W
KEGG pathway sht00550
Organism: Sphingobacterium sp. ML3W (Prokaryotes > Bacteria > Bacteroidota > Sphingobacterium)
Derived from the reference map by orthology, which does not show that the pathway is active here.
Class: Metabolism > Glycan biosynthesis and metabolism

Peptidoglycan is a macromolecule made of long aminosugar strands cross-linked by short peptides. It forms the cell wall in bacteria surrounding the cytoplasmic membrane. The glycan strands are typically comprised of repeating N-acetylglucosamine (GlcNAc) and N-acetylmuramic acid (MurNAc) disaccharides. Each MurNAc is linked to a peptide of three to five amino acid residues. Disaccharide subunits are first assembled on the cytoplasmic side of the bacterial membrane on a polyisoprenoid anchor (lipid I and II). Polymerization of disaccharide subunits by transglycosylases and cross-linking of glycan strands by transpeptidases occur on the other side of the membrane. Bacterial cell wall biosynthesis inhibitors form a major class of antibiotics.

Reactions:
  UDP-N-acetyl-alpha-D-glucosamine => UDP-N-acetyl-3-(1-carboxyvinyl)-D-glucosamine. Phosphoenolpyruvate + UDP-N-acetyl-alpha-D-glucosamine <=> UDP-N-acetyl-3-(1-carboxyvinyl)-D-glucosamine + Orthophosphate (R00660, EC 2.5.1.7). Catalysed by UDP-N-acetylglucosamine 1-carboxyvinyltransferase: KO02_07580.
  UDP-N-acetyl-3-(1-carboxyvinyl)-D-glucosamine => UDP-N-acetylmuramate. UDP-N-acetylmuramate + NAD+ <=> UDP-N-acetyl-3-(1-carboxyvinyl)-D-glucosamine + NADH + H+ (R03191, EC 1.3.1.98). Catalysed by UDP-N-acetylmuramate dehydrogenase: KO02_05630.
  UDP-N-acetylmuramate => UDP-N-acetylmuramoyl-L-alanine. ATP + UDP-N-acetylmuramate + L-Alanine <=> ADP + Orthophosphate + UDP-N-acetylmuramoyl-L-alanine (R03193, EC 6.3.2.8). Catalysed by UDP-N-acetylmuramate--alanine ligase: KO02_04560.
  UDP-N-acetylmuramoyl-L-alanine => UDP-N-acetylmuramoyl-L-alanyl-D-glutamate. ATP + UDP-N-acetylmuramoyl-L-alanine + D-Glutamate <=> ADP + Orthophosphate + UDP-N-acetylmuramoyl-L-alanyl-D-glutamate (R02783, EC 6.3.2.9). Catalysed by UDP-N-acetylmuramoylalanine--D-glutamate ligase: KO02_04545.
  UDP-N-acetylmuramoyl-L-alanyl-gamma-D-glutamyl-L-lysine + D-Alanyl-D-alanine => UDPMurNAc(oyl-L-Ala-D-gamma-Glu-L-Lys-D-Ala-D-Ala). ATP + UDP-N-acetylmuramoyl-L-alanyl-gamma-D-glutamyl-L-lysine + D-Alanyl-D-alanine <=> ADP + Orthophosphate + UDPMurNAc(oyl-L-Ala-D-gamma-Glu-L-Lys-D-Ala-D-Ala) (R04573, EC 6.3.2.10). Catalysed by Alr-MurF fusion protein: KO02_06420; UDP-N-acetylmuramoyl-tripeptide--D-alanyl-D-alanine ligase: KO02_01675.
  UDPMurNAc(oyl-L-Ala-D-gamma-Glu-L-Lys-D-Ala-D-Ala) + di-trans,poly-cis-Undecaprenyl phosphate => MurAc(oyl-L-Ala-D-gamma-Glu-L-Lys-D-Ala-D-Ala)-diphospho-undecaprenol. UDPMurNAc(oyl-L-Ala-D-gamma-Glu-L-Lys-D-Ala-D-Ala) + di-trans,poly-cis-Undecaprenyl phosphate <=> UMP + MurAc(oyl-L-Ala-D-gamma-Glu-L-Lys-D-Ala-D-Ala)-diphospho-undecaprenol (R05629, EC 2.7.8.13). Catalysed by phospho-N-acetylmuramoyl-pentapeptide-transferase: KO02_04540.
  MurAc(oyl-L-Ala-D-gamma-Glu-L-Lys-D-Ala-D-Ala)-diphospho-undecaprenol => Undecaprenyl-diphospho-N-acetylmuramoyl-(N-acetylglucosamine)-L-alanyl-gamma-D-glutamyl-L-lysyl-D-alanyl-D-alanine. MurAc(oyl-L-Ala-D-gamma-Glu-L-Lys-D-Ala-D-Ala)-diphospho-undecaprenol + UDP-N-acetyl-alpha-D-glucosamine <=> Undecaprenyl-diphospho-N-acetylmuramoyl-(N-acetylglucosamine)-L-alanyl-gamma-D-glutamyl-L-lysyl-D-alanyl-D-alanine + UDP (R05662, EC 2.4.1.227). Catalysed by UDP-N-acetylglucosamine--N-acetylmuramyl-(pentapeptide) pyrophosphoryl-undecaprenol N-acetylglucosamine transferase: KO02_04555.
  UDP-N-acetylmuramoyl-L-alanyl-D-glutamate => UDP-N-acetylmuramoyl-L-alanyl-gamma-D-glutamyl-meso-2,6-diaminopimelate. ATP + UDP-N-acetylmuramoyl-L-alanyl-D-glutamate + meso-2,6-Diaminoheptanedioate <=> ADP + Orthophosphate + UDP-N-acetylmuramoyl-L-alanyl-gamma-D-glutamyl-meso-2,6-diaminopimelate (R02788, EC 6.3.2.13). Catalysed by UDP-N-acetylmuramoyl-L-alanyl-D-glutamate--2,6-diaminopimelate ligase: KO02_04535.
  UDP-N-acetylmuramoyl-L-alanyl-gamma-D-glutamyl-meso-2,6-diaminopimelate + D-Alanyl-D-alanine => UDP-N-acetylmuramoyl-L-alanyl-D-glutamyl-6-carboxy-L-lysyl-D-alanyl-D-alanine. ATP + UDP-N-acetylmuramoyl-L-alanyl-gamma-D-glutamyl-meso-2,6-diaminopimelate + D-Alanyl-D-alanine <=> ADP + Orthophosphate + UDP-N-acetylmuramoyl-L-alanyl-D-glutamyl-6-carboxy-L-lysyl-D-alanyl-D-alanine (R04617, EC 6.3.2.10). Catalysed by Alr-MurF fusion protein: KO02_06420; UDP-N-acetylmuramoyl-tripeptide--D-alanyl-D-alanine ligase: KO02_01675.
  UDP-N-acetylmuramoyl-L-alanyl-D-glutamyl-6-carboxy-L-lysyl-D-alanyl-D-alanine + di-trans,poly-cis-Undecaprenyl phosphate => Undecaprenyl-diphospho-N-acetylmuramoyl-L-alanyl-D-glutamyl-meso-2,6-diaminopimeloyl-D-alanyl-D-alanine. UDP-N-acetylmuramoyl-L-alanyl-D-glutamyl-6-carboxy-L-lysyl-D-alanyl-D-alanine + di-trans,poly-cis-Undecaprenyl phosphate <=> UMP + Undecaprenyl-diphospho-N-acetylmuramoyl-L-alanyl-D-glutamyl-meso-2,6-diaminopimeloyl-D-alanyl-D-alanine (R05630, EC 2.7.8.13). Catalysed by phospho-N-acetylmuramoyl-pentapeptide-transferase: KO02_04540.
  Undecaprenyl-diphospho-N-acetylmuramoyl-L-alanyl-D-glutamyl-meso-2,6-diaminopimeloyl-D-alanyl-D-alanine => Undecaprenyl-diphospho-N-acetylmuramoyl-(N-acetylglucosamine)-L-alanyl-D-glutamyl-meso-2,6-diaminopimeloyl-D-alanyl-D-alanine. Undecaprenyl-diphospho-N-acetylmuramoyl-L-alanyl-D-glutamyl-meso-2,6-diaminopimeloyl-D-alanyl-D-alanine + UDP-N-acetyl-alpha-D-glucosamine <=> Undecaprenyl-diphospho-N-acetylmuramoyl-(N-acetylglucosamine)-L-alanyl-D-glutamyl-meso-2,6-diaminopimeloyl-D-alanyl-D-alanine + UDP (R05032, EC 2.4.1.227). Catalysed by UDP-N-acetylglucosamine--N-acetylmuramyl-(pentapeptide) pyrophosphoryl-undecaprenol N-acetylglucosamine transferase: KO02_04555.
  UDP-N-acetyl-3-(1-carboxyvinyl)-D-glucosamine => UDP-N-acetylmuramate. UDP-N-acetylmuramate + NADP+ <=> UDP-N-acetyl-3-(1-carboxyvinyl)-D-glucosamine + NADPH + H+ (R03192, EC 1.3.1.98). Catalysed by UDP-N-acetylmuramate dehydrogenase: KO02_05630.
  D-Alanine <=> D-Alanyl-D-alanine. ATP + 2 D-Alanine <=> ADP + Orthophosphate + D-Alanyl-D-alanine (R01150, EC 6.3.2.4). Catalysed by D-alanine-D-alanine ligase: KO02_04670.
  trans,trans-Farnesyl diphosphate => di-trans,poly-cis-Undecaprenyl diphosphate. trans,trans-Farnesyl diphosphate + 8 Isopentenyl diphosphate <=> di-trans,poly-cis-Undecaprenyl diphosphate + 8 Diphosphate (R06447, EC 2.5.1.31). Catalysed by undecaprenyl diphosphate synthase: KO02_05705.
  di-trans,poly-cis-Undecaprenyl diphosphate => di-trans,poly-cis-Undecaprenyl phosphate. di-trans,poly-cis-Undecaprenyl diphosphate + H2O <=> di-trans,poly-cis-Undecaprenyl phosphate + Orthophosphate (R05627, EC 3.6.1.27). Catalysed by undecaprenyl-diphosphatase: KO02_08670.

Other genes on the map:
  KO02_03455: peptidoglycan transglycosylase [K03814; EC 2.4.99.28]
  KO02_20135: peptidase [K05366; EC 2.4.99.28, 3.4.16.4]
  KO02_04550: cell division protein FtsW [K03588; EC 2.4.99.28]
  KO02_15290: rod shape-determining protein RodA [K05837; EC 2.4.99.28]
  KO02_15285: penicillin-binding protein [K05515; EC 3.4.16.4]
  KO02_04530: cell division protein [K03587; EC 3.4.16.4]
  KO02_03245: D-alanyl-D-alanine carboxypeptidase [K07259; EC 3.4.16.4, 3.4.21.-]
  KO02_05875: peptidase S13 [K07259; EC 3.4.16.4, 3.4.21.-]

Compounds on the reference map, across all species:
UDP-N-acetyl-alpha-D-glucosamine; D-Alanine; trans,trans-Farnesyl diphosphate; UDP-N-acetylmuramoyl-L-alanyl-D-glutamate; D-Alanyl-D-alanine; UDP-N-acetylmuramate; UDP-N-acetylmuramoyl-L-alanine; di-trans,poly-cis-Undecaprenyl diphosphate; UDP-N-acetyl-3-(1-carboxyvinyl)-D-glucosamine; UDPMurNAc(oyl-L-Ala-D-gamma-Glu-L-Lys-D-Ala-D-Ala); MurAc(oyl-L-Ala-D-gamma-Glu-L-Lys-D-Ala-D-Ala)-diphospho-undecaprenol; UDP-N-acetylmuramoyl-L-alanyl-gamma-D-glutamyl-meso-2,6-diaminopimelate; UDP-N-acetylmuramoyl-L-alanyl-D-glutamyl-6-carboxy-L-lysyl-D-alanyl-D-alanine; UDP-N-acetylmuramoyl-L-alanyl-gamma-D-glutamyl-L-lysine; Undecaprenyl-diphospho-N-acetylmuramoyl-(N-acetylglucosamine)-L-alanyl-gamma-D-glutamyl-L-lysyl-D-alanyl-D-alanine; Undecaprenyl-diphospho-N-acetylmuramoyl-(N-acetylglucosamine)-L-alanyl-D-isoglutaminyl-L-lysyl-D-alanyl-D-alanine; Undecaprenyl-diphospho-N-acetylmuramoyl-(N-acetylglucosamine)-L-alanyl-D-isoglutaminyl-L-lysyl-(glycyl)5-D-alanyl-D-alanine; Crosslinked peptidoglycan; Undecaprenyl-diphospho-N-acetylmuramoyl-L-alanyl-D-glutamyl-meso-2,6-diaminopimeloyl-D-alanyl-D-alanine; Undecaprenyl-diphospho-N-acetylmuramoyl-(N-acetylglucosamine)-L-alanyl-D-glutamyl-meso-2,6-diaminopimeloyl-D-alanyl-D-alanine; Undecaprenyl-diphospho-N-acetylmuramoyl-(N-acetylglucosamine)-L-alanyl-D-isoglutaminyl-L-lysyl-(glycyl)-D-alanyl-D-alanine; Undecaprenyl-diphospho-N-acetylmuramoyl-(N-acetylglucosamine)-L-alanyl-D-isoglutaminyl-L-lysyl-(glycyl)3-D-alanyl-D-alanine; Undecaprenyl-diphospho-N-acetylmuramoyl-(N-acetylglucosamine)-L-alanyl-gamma-D-glutamyl-L-lysyl-(L-alanyl-L-alanyl)-D-alanyl-D-alanine; Undecaprenyl-diphospho-N-acetylmuramoyl-(N-acetylglucosamine)-L-alanyl-gamma-D-glutamyl-L-lysyl-(L-alanyl)-D-alanyl-D-alanine; di-trans,poly-cis-Undecaprenyl phosphate; di-trans,poly-cis-Undecaprenol; UDP-N-acetyl-alpha-D-muramoyl-L-alanyl-L-glutamate

Related pathways:
  D-Amino acid metabolism; Amino sugar and nucleotide sugar metabolism; Terpenoid backbone biosynthesis
